# Sesquiterpenoid and triterpenoid biosynthesis - Azotobacter vinelandii CA
KEGG pathway avl00909
Organism: Azotobacter vinelandii CA (Prokaryotes > Bacteria > other Gammaproteobacteria > Azotobacter)
Projected from a reference pathway through KEGG orthologs, so not all of it need apply to this organism.
Class: Metabolism > Metabolism of terpenoids and polyketides

Reactions
- Squalene <=> Diploptene (R07322, EC 5.4.99.17). Catalysed by squalene-hopene/tetraprenyl-beta-curcumene cyclase: AvCA_20760.
- Squalene => Diplopterol. Squalene + H2O <=> Diplopterol (R07323, EC 4.2.1.129). Catalysed by squalene-hopene/tetraprenyl-beta-curcumene cyclase: AvCA_20760.
